A KEGG organism pathway
Organism: Streptomyces laurentii (Prokaryotes > Bacteria > Actinomycetota > Streptomyces) (part 4 of 9)
The steps and any description are KEGG's general ones. This genome's genes are matched to them by orthology.

Reaction sequence 55 (genes listed for only part of it):
(1) Oxaloacetate + Acetyl-CoA <=> Citrate. Reaction R00351 (SLA_2494, SLA_4307), as in step 1 of reaction sequence 2.
(2) Citrate <=> cis-Aconitate. Reaction R01325 (SLA_5873), as in step 2 of reaction sequence 2.
(3) cis-Aconitate <=> Isocitrate. Reaction R01900 (SLA_5873), as in step 2 of reaction sequence 2.
(4) Isocitrate <=> Oxalosuccinate. Reaction R01899 (SLA_0331), as in step 3 of reaction sequence 2.
(5) Oxalosuccinate <=> 2-Oxoglutarate. Reaction R00268 (SLA_0331), as in step 3 of reaction sequence 2.
(6) 2-Oxoglutarate <=> L-Glutamate. L-Glutamate + NADP+ + H2O <=> 2-Oxoglutarate + Ammonia + NADPH + H+ (R00248, EC 1.4.1.13, 1.4.1.3, 1.4.1.4). Catalysed by glutamate dehydrogenase (NAD(P)+): SLA_3041; glutamate dehydrogenase (NADP+): SLA_7502; glutamate synthase (NADPH) large chain: SLA_1610; glutamate synthase (NADPH) small chain: SLA_1609.
(7) L-Glutamate <=> L-threo-3-Methylaspartate. L-threo-3-Methylaspartate <=> L-Glutamate (R00262, EC 5.4.99.1). Catalysed by methylaspartate mutase sigma subunit: SLA_0041; methylaspartate mutase epsilon subunit: SLA_0040.
(8) L-threo-3-Methylaspartate <=> Mesaconate. Reaction R03696. No gene is listed for this step.
(9) Mesaconate <=> 2-Methylfumaryl-CoA. Reaction R10904. No gene is listed for this step.
(10) 2-Methylfumaryl-CoA <=> L-erythro-3-Methylmalyl-CoA. Reaction R05076. No gene is listed for this step.
(11) L-erythro-3-Methylmalyl-CoA <=> Glyoxylate. Reaction R00934. No gene is listed for this step.
(12) Glyoxylate + Acetyl-CoA <=> L-Malyl-CoA. Reaction R00473. No gene is listed for this step.
(13) L-Malyl-CoA <=> (S)-Malate. Reaction R10612. No gene is listed for this step.
(14) (S)-Malate <=> Oxaloacetate. Reaction R00342 (SLA_4685), as in step 10 of reaction sequence 2.

Reaction sequence 56 (genes listed for only part of it):
(1) Phenylacetic acid <=> Phenylacetyl-CoA. ATP + Phenylacetic acid + CoA <=> AMP + Diphosphate + Phenylacetyl-CoA (R02539, EC 6.2.1.30). Catalysed by phenylacetate-CoA ligase: SLA_0189.
(2) Phenylacetyl-CoA <=> 2-(1,2-Epoxy-1,2-dihydrophenyl)acetyl-CoA. Phenylacetyl-CoA + Oxygen + NADPH + H+ <=> 2-(1,2-Epoxy-1,2-dihydrophenyl)acetyl-CoA + H2O + NADP+ (R09838, EC 1.14.13.149). Catalysed by ring-1,2-phenylacetyl-CoA epoxidase subunit PaaA: SLA_0402, SLA_3637; ring-1,2-phenylacetyl-CoA epoxidase subunit PaaB: SLA_3638; ring-1,2-phenylacetyl-CoA epoxidase subunit PaaC: SLA_0400, SLA_3639.
(3) 2-(1,2-Epoxy-1,2-dihydrophenyl)acetyl-CoA <=> 2-Oxepin-2(3H)-ylideneacetyl-CoA (R09837, EC 5.3.3.18). Catalysed by 2-(1,2-epoxy-1,2-dihydrophenyl)acetyl-CoA isomerase: SLA_4344, SLA_4969.
(4) 2-Oxepin-2(3H)-ylideneacetyl-CoA <=> 3-Oxo-5,6-dehydrosuberyl-CoA semialdehyde. Reaction R09836. No gene is listed for this step.
(5) 3-Oxo-5,6-dehydrosuberyl-CoA semialdehyde <=> 3-Oxo-5,6-dehydrosuberyl-CoA. Reaction R09820. No gene is listed for this step.
(6) 3-Oxo-5,6-dehydrosuberyl-CoA <=> 5-Carboxy-2-pentenoyl-CoA. 3-Oxo-5,6-dehydrosuberyl-CoA + CoA <=> 5-Carboxy-2-pentenoyl-CoA + Acetyl-CoA (R09839, EC 2.3.1.223). Catalysed by 2-(1,2-epoxy-1,2-dihydrophenyl)acetyl-CoA isomerase: SLA_4344, SLA_4969.
(7) 5-Carboxy-2-pentenoyl-CoA <=> (3S)-3-Hydroxyadipyl-CoA. 5-Carboxy-2-pentenoyl-CoA + H2O <=> (3S)-3-Hydroxyadipyl-CoA (R06942, EC 4.2.1.17). Catalysed by enoyl-CoA hydratase: SLA_5349; 3-hydroxyacyl-CoA dehydrogenase / enoyl-CoA hydratase / 3-hydroxybutyryl-CoA epimerase: SLA_6363.
(8) (3S)-3-Hydroxyadipyl-CoA <=> 3-Oxoadipyl-CoA. (3S)-3-Hydroxyadipyl-CoA + NAD+ <=> 3-Oxoadipyl-CoA + NADH + H+ (R06941, EC 1.1.1.157, 1.1.1.35). Catalysed by 3-hydroxybutyryl-CoA dehydrogenase: SLA_1114, SLA_3632, SLA_5261, SLA_6264; 3-hydroxyacyl-CoA dehydrogenase / enoyl-CoA hydratase / 3-hydroxybutyryl-CoA epimerase: SLA_6363.
(9) 3-Oxoadipyl-CoA <=> Succinyl-CoA. Succinyl-CoA + Acetyl-CoA <=> CoA + 3-Oxoadipyl-CoA (R00829, EC 2.3.1.16). Catalysed by acetyl-CoA acyltransferase: SLA_1564, SLA_1951, SLA_1921, SLA_5898.

Reaction sequence 57 (genes listed for only part of it):
(1) Phosphoenolpyruvate + D-Erythrose 4-phosphate <=> 2-Dehydro-3-deoxy-D-arabino-heptonate 7-phosphate. Phosphoenolpyruvate + D-Erythrose 4-phosphate + H2O <=> 2-Dehydro-3-deoxy-D-arabino-heptonate 7-phosphate + Orthophosphate (R01826, EC 2.5.1.54). Catalysed by 3-deoxy-7-phosphoheptulonate synthase: SLA_1710.
(2) 2-Dehydro-3-deoxy-D-arabino-heptonate 7-phosphate <=> 3-Dehydroquinate. 2-Dehydro-3-deoxy-D-arabino-heptonate 7-phosphate <=> 3-Dehydroquinate + Orthophosphate (R03083, EC 4.2.3.4). Catalysed by 3-dehydroquinate synthase: SLA_0992.
(3) 3-Dehydroquinate <=> 3-Dehydroshikimate. 3-Dehydroquinate <=> 3-Dehydroshikimate + H2O (R03084, EC 4.2.1.10). Catalysed by 3-dehydroquinate dehydratase II: SLA_0991.
(4) 3-Dehydroshikimate <=> Shikimate. Reaction R02413. No gene is listed for this step.
(5) Shikimate <=> Shikimate 3-phosphate. ATP + Shikimate <=> ADP + Shikimate 3-phosphate (R02412, EC 2.7.1.71). Catalysed by shikimate kinase: SLA_0993.
(6) Shikimate 3-phosphate <=> 5-O-(1-Carboxyvinyl)-3-phosphoshikimate. Phosphoenolpyruvate + Shikimate 3-phosphate <=> Orthophosphate + 5-O-(1-Carboxyvinyl)-3-phosphoshikimate (R03460, EC 2.5.1.19). Catalysed by 3-phosphoshikimate 1-carboxyvinyltransferase: SLA_5051, SLA_5556.
(7) 5-O-(1-Carboxyvinyl)-3-phosphoshikimate <=> Chorismate. 5-O-(1-Carboxyvinyl)-3-phosphoshikimate <=> Chorismate + Orthophosphate (R01714, EC 4.2.3.5). Catalysed by chorismate synthase: SLA_0994.

Reaction sequence 58:
(1) Chorismate <=> Anthranilate. Chorismate + Ammonia <=> Anthranilate + Pyruvate + H2O (R00985, EC 4.1.3.27). Catalysed by anthranilate synthase component I: SLA_1629. Alternatively: Chorismate + L-Glutamine <=> Anthranilate + Pyruvate + L-Glutamate (R00986, EC 4.1.3.27). Catalysed by anthranilate synthase component I: SLA_1629.
(2) Anthranilate <=> N-(5-Phospho-D-ribosyl)anthranilate. N-(5-Phospho-D-ribosyl)anthranilate + Diphosphate <=> Anthranilate + 5-Phospho-alpha-D-ribose 1-diphosphate (R01073, EC 2.4.2.18). Catalysed by anthranilate phosphoribosyltransferase: SLA_1736.
(3) N-(5-Phospho-D-ribosyl)anthranilate <=> 1-(2-Carboxyphenylamino)-1-deoxy-D-ribulose 5-phosphate (R03509, EC 5.3.1.24). Catalysed by phosphoribosylanthranilate isomerase: SLA_6095; phosphoribosyl isomerase A: SLA_1636.
(4) 1-(2-Carboxyphenylamino)-1-deoxy-D-ribulose 5-phosphate <=> Indoleglycerol phosphate. 1-(2-Carboxyphenylamino)-1-deoxy-D-ribulose 5-phosphate <=> Indoleglycerol phosphate + CO2 + H2O (R03508, EC 4.1.1.48). Catalysed by indole-3-glycerol phosphate synthase: SLA_1624.
(5) Indoleglycerol phosphate <=> L-Tryptophan. L-Serine + Indoleglycerol phosphate <=> L-Tryptophan + D-Glyceraldehyde 3-phosphate + H2O (R02722, EC 4.2.1.20). Catalysed by tryptophan synthase alpha chain: SLA_1621; tryptophan synthase beta chain: SLA_1622; tryptophan synthase beta chain: SLA_7474.

Reaction sequence 59:
(1) L-Glutamine <=> Carbamoyl phosphate. Reaction R00575 (SLA_0980, SLA_0981), as in step 2 of reaction sequence 21.
(2) Carbamoyl phosphate <=> N-Carbamoyl-L-aspartate. Carbamoyl phosphate + L-Aspartate <=> Orthophosphate + N-Carbamoyl-L-aspartate (R01397, EC 2.1.3.2). Catalysed by aspartate carbamoyltransferase catalytic subunit: SLA_0984.
(3) N-Carbamoyl-L-aspartate <=> (S)-Dihydroorotate. (S)-Dihydroorotate + H2O <=> N-Carbamoyl-L-aspartate (R01993, EC 3.5.2.3). Catalysed by dihydroorotase: SLA_0983.
(4) (S)-Dihydroorotate <=> Orotate. (S)-Dihydroorotate + Quinone <=> Orotate + Hydroquinone (R01868, EC 1.3.5.2). Catalysed by dihydroorotate dehydrogenase: SLA_0979.
(5) Orotate + 5-Phospho-alpha-D-ribose 1-diphosphate <=> Orotidine 5'-phosphate. Orotidine 5'-phosphate + Diphosphate <=> Orotate + 5-Phospho-alpha-D-ribose 1-diphosphate (R01870, EC 2.4.2.10). Catalysed by orotate phosphoribosyltransferase: SLA_3478.
(6) Orotidine 5'-phosphate <=> UMP. Orotidine 5'-phosphate <=> UMP + CO2 (R00965, EC 4.1.1.23). Catalysed by orotidine-5'-phosphate decarboxylase: SLA_0978.

Reaction sequence 60:
(1) 5-Amino-6-(1-D-ribitylamino)uracil <=> 5-Amino-5-(4-hydroxybenzyl)-6-(D-ribitylimino)-5,6-dihydrouracil. 5-Amino-6-(1-D-ribitylamino)uracil + L-Tyrosine + S-Adenosyl-L-methionine <=> 5-Amino-5-(4-hydroxybenzyl)-6-(D-ribitylimino)-5,6-dihydrouracil + Iminoglycine + L-Methionine + 5'-Deoxyadenosine (R12161, EC 2.5.1.147). Catalysed by FO synthase: SLA_3135.
(2) 5-Amino-5-(4-hydroxybenzyl)-6-(D-ribitylimino)-5,6-dihydrouracil <=> 7,8-Didemethyl-8-hydroxy-5-deazariboflavin. 5-Amino-5-(4-hydroxybenzyl)-6-(D-ribitylimino)-5,6-dihydrouracil + S-Adenosyl-L-methionine <=> 7,8-Didemethyl-8-hydroxy-5-deazariboflavin + Ammonia + L-Methionine + 5'-Deoxyadenosine (R12162, EC 4.3.1.32). Catalysed by FO synthase: SLA_3135.
(3) New starting compound: (2S)-2-Phospholactate <=> (2S)-Lactyl-2-diphospho-5'-guanosine. (2S)-2-Phospholactate + GTP <=> (2S)-Lactyl-2-diphospho-5'-guanosine + Diphosphate (R09397, EC 2.7.7.68). Catalysed by 2-phospho-L-lactate/phosphoenolpyruvate guanylyltransferase: SLA_5459.
(4) (2S)-Lactyl-2-diphospho-5'-guanosine + 7,8-Didemethyl-8-hydroxy-5-deazariboflavin <=> Coenzyme F420-0. 7,8-Didemethyl-8-hydroxy-5-deazariboflavin + (2S)-Lactyl-2-diphospho-5'-guanosine <=> Coenzyme F420-0 + GMP (R09398, EC 2.7.8.28). Catalysed by LPPG:FO 2-phospho-L-lactate transferase: SLA_2759.
(5) Coenzyme F420-0 <=> Coenzyme F420-1. Coenzyme F420-0 + GTP + L-Glutamate <=> Coenzyme F420-1 + GDP + Orthophosphate (R09399, EC 6.3.2.31). Catalysed by dehydro coenzyme F420 reductase / coenzyme F420-0:L-glutamate ligase / coenzyme F420-1:gamma-L-glutamate ligase: SLA_2760.
(6) Coenzyme F420-1 <=> Coenzyme F420. Coenzyme F420-1 + GTP + L-Glutamate <=> Coenzyme F420 + GDP + Orthophosphate (R09400, EC 6.3.2.34). Catalysed by dehydro coenzyme F420 reductase / coenzyme F420-0:L-glutamate ligase / coenzyme F420-1:gamma-L-glutamate ligase: SLA_2760.

Reaction sequence 61 (genes listed for only part of it):
(1) L-Tryptophan <=> L-Formylkynurenine. L-Tryptophan + Oxygen <=> L-Formylkynurenine (R00678, EC 1.13.11.11). Catalysed by tryptophan 2,3-dioxygenase: SLA_0395, SLA_3472.
(2) L-Formylkynurenine <=> L-Kynurenine. Reaction R01959. No gene is listed for this step.
(3) L-Kynurenine <=> 3-Hydroxy-L-kynurenine. Reaction R01960. No gene is listed for this step.
(4) 3-Hydroxy-L-kynurenine <=> 3-Hydroxyanthranilate. 3-Hydroxy-L-kynurenine + H2O <=> 3-Hydroxyanthranilate + L-Alanine (R02668, EC 3.7.1.3). Catalysed by kynureninase: SLA_3471.
(5) 3-Hydroxyanthranilate <=> 2-Amino-3-carboxymuconate semialdehyde. Reaction R02665. No gene is listed for this step.
(6) 2-Amino-3-carboxymuconate semialdehyde <=> Quinolinate. Quinolinate + H2O <=> 2-Amino-3-carboxymuconate semialdehyde (R04293). Non-enzymatic.
(7) Quinolinate <=> Nicotinate D-ribonucleotide. Reaction R03348 (SLA_3298), as in step 3 of reaction sequence 16.
(8) Nicotinate D-ribonucleotide <=> Deamino-NAD+. Reaction R03005 (SLA_2250, SLA_1301), as in step 4 of reaction sequence 16.
(9) Deamino-NAD+ <=> NAD+. Reaction R00189 (SLA_6727), as in step 5 of reaction sequence 16. Alternatively: Reaction R00257 (SLA_1833), as in step 5 of reaction sequence 16.

Reaction sequence 62 (genes listed for only part of it):
(1) Sulfur-carrier protein <=> Adenylyl-[sulfur-carrier protein]. Reaction R07459. No gene is listed for this step.
(2) Adenylyl-[sulfur-carrier protein] <=> Thiocarboxy-[sulfur-carrier protein]. Reaction R07461. No gene is listed for this step.
(3) New starting compound: Glycine <=> Iminoglycine. Glycine + Oxygen <=> Iminoglycine + Hydrogen peroxide (R07463, EC 1.4.3.19). Catalysed by glycine oxidase: SLA_1701.
(4) 1-Deoxy-D-xylulose 5-phosphate + Iminoglycine + Thiocarboxy-[sulfur-carrier protein] <=> 2-[(2R,5Z)-2-Carboxy-4-methylthiazol-5(2H)-ylidene]ethyl phosphate. 1-Deoxy-D-xylulose 5-phosphate + Iminoglycine + Thiocarboxy-[sulfur-carrier protein] <=> 2-[(2R,5Z)-2-Carboxy-4-methylthiazol-5(2H)-ylidene]ethyl phosphate + Sulfur-carrier protein + 2 H2O (R10247, EC 2.8.1.10). Catalysed by thiazole synthase: SLA_1703.
(5) 2-[(2R,5Z)-2-Carboxy-4-methylthiazol-5(2H)-ylidene]ethyl phosphate <=> 2-(2-Carboxy-4-methylthiazol-5-yl)ethyl phosphate. Reaction R09977. No gene is listed for this step.
(6) New starting compound: Aminoimidazole ribotide <=> 4-Amino-2-methyl-5-(phosphooxymethyl)pyrimidine. Aminoimidazole ribotide + S-Adenosyl-L-methionine <=> 4-Amino-2-methyl-5-(phosphooxymethyl)pyrimidine + 5'-Deoxyadenosine + L-Methionine + Formate + CO (R03472, EC 4.1.99.17). Catalysed by phosphomethylpyrimidine synthase: SLA_3736.
(7) 4-Amino-2-methyl-5-(phosphooxymethyl)pyrimidine <=> 4-Amino-5-hydroxymethyl-2-methylpyrimidine diphosphate. ATP + 4-Amino-2-methyl-5-(phosphooxymethyl)pyrimidine <=> ADP + 4-Amino-5-hydroxymethyl-2-methylpyrimidine diphosphate (R04509, EC 2.7.4.7). Catalysed by hydroxymethylpyrimidine/phosphomethylpyrimidine kinase: SLA_5467.
(8) 4-Amino-5-hydroxymethyl-2-methylpyrimidine diphosphate + 2-(2-Carboxy-4-methylthiazol-5-yl)ethyl phosphate <=> Thiamin monophosphate. 4-Amino-5-hydroxymethyl-2-methylpyrimidine diphosphate + 2-(2-Carboxy-4-methylthiazol-5-yl)ethyl phosphate <=> Thiamin monophosphate + Diphosphate + CO2 (R10712, EC 2.5.1.3). Catalysed by thiamine-phosphate pyrophosphorylase: SLA_1698.
(9) Thiamin monophosphate <=> Thiamin diphosphate. ATP + Thiamin monophosphate <=> ADP + Thiamin diphosphate (R00617, EC 2.7.4.16). Catalysed by thiamine-monophosphate kinase: SLA_5466.

Reaction sequence 63 (genes listed for only part of it):
(1) GTP <=> Formamidopyrimidine nucleoside triphosphate. Reaction R00428 (SLA_0224, SLA_3326), as in step 1 of reaction sequence 48.
(2) Formamidopyrimidine nucleoside triphosphate <=> 2,5-Diaminopyrimidine nucleoside triphosphate. Reaction R05046 (SLA_0224, SLA_3326), as in step 2 of reaction sequence 48.
(3) 2,5-Diaminopyrimidine nucleoside triphosphate <=> 2,5-Diamino-6-(5'-triphosphoryl-3',4'-trihydroxy-2'-oxopentyl)-amino-4-oxopyrimidine. Reaction R05048 (SLA_0224, SLA_3326), as in step 3 of reaction sequence 48.
(4) 2,5-Diamino-6-(5'-triphosphoryl-3',4'-trihydroxy-2'-oxopentyl)-amino-4-oxopyrimidine <=> 7,8-Dihydroneopterin 3'-triphosphate. Reaction R04639 (SLA_0224, SLA_3326), as in step 4 of reaction sequence 48.
(5) 7,8-Dihydroneopterin 3'-triphosphate <=> 6-Carboxy-5,6,7,8-tetrahydropterin. 7,8-Dihydroneopterin 3'-triphosphate + H2O <=> 6-Carboxy-5,6,7,8-tetrahydropterin + Acetaldehyde + Triphosphate (R09959, EC 4.1.2.50). Catalysed by 6-pyruvoyltetrahydropterin/6-carboxytetrahydropterin synthase: SLA_0226.
(6) 6-Carboxy-5,6,7,8-tetrahydropterin <=> 7-Carboxy-7-carbaguanine. 6-Carboxy-5,6,7,8-tetrahydropterin <=> 7-Carboxy-7-carbaguanine + Ammonia (R10002, EC 4.3.99.3). Catalysed by 7-carboxy-7-deazaguanine synthase: SLA_0225.
(7) 7-Carboxy-7-carbaguanine <=> 7-Cyano-7-carbaguanine. Reaction R09978. No gene is listed for this step.
(8) 7-Cyano-7-carbaguanine <=> 7-Aminomethyl-7-carbaguanine. Reaction R07605. No gene is listed for this step.

Reaction sequence 64 (genes listed for only part of it):
(1) Xanthine <=> Urate. Reaction R02103 or R02107. No gene is listed for this step.
(2) Urate <=> 5-Hydroxyisourate. Urate + Oxygen + H2O <=> 5-Hydroxyisourate + Hydrogen peroxide (R02106, EC 1.7.3.3). Catalysed by urate oxidase: SLA_6161.
(3) 5-Hydroxyisourate <=> 5-Hydroxy-2-oxo-4-ureido-2,5-dihydro-1H-imidazole-5-carboxylate. 5-Hydroxyisourate + H2O <=> 5-Hydroxy-2-oxo-4-ureido-2,5-dihydro-1H-imidazole-5-carboxylate (R06601, EC 3.5.2.17). Catalysed by 5-hydroxyisourate hydrolase: SLA_6160, SLA_6897, SLA_6899.
(4) 5-Hydroxy-2-oxo-4-ureido-2,5-dihydro-1H-imidazole-5-carboxylate <=> (S)-Allantoin. 5-Hydroxy-2-oxo-4-ureido-2,5-dihydro-1H-imidazole-5-carboxylate <=> (S)-Allantoin + CO2 (R06604, EC 4.1.1.97). Catalysed by 2-oxo-4-hydroxy-4-carboxy-5-ureidoimidazoline decarboxylase: SLA_4720, SLA_6159.
(5) (S)-Allantoin <=> Allantoate. (S)-Allantoin + H2O <=> Allantoate (R02425, EC 3.5.2.5). Catalysed by allantoinase: SLA_6184.
(6) Allantoate <=> Urea. Allantoate + H2O <=> (S)-Ureidoglycolate + Urea (R02422, EC 3.5.3.4). Catalysed by allantoicase: SLA_2324.

Reaction sequence 65 (genes listed for only part of it):
(1) Uracil <=> 5,6-Dihydrouracil. Reaction R00978 or R00977. No gene is listed for this step.
(2) 5,6-Dihydrouracil <=> 3-Ureidopropionate. 5,6-Dihydrouracil + H2O <=> 3-Ureidopropionate (R02269, EC 3.5.2.2). Catalysed by dihydropyrimidinase: SLA_6221.
(3) 3-Ureidopropionate <=> beta-Alanine. 3-Ureidopropionate + H2O <=> beta-Alanine + CO2 + Ammonia (R00905, EC 3.5.1.6). Catalysed by beta-ureidopropionase: SLA_6219; beta-ureidopropionase / N-carbamoyl-L-amino-acid hydrolase: SLA_2800.
(4) New starting compound: Thymine <=> (R)-5,6-Dihydrothymine. Reaction R01415 or R11026. No gene is listed for this step.
(5) (R)-5,6-Dihydrothymine <=> (R)-3-Ureidoisobutyrate. (R)-5,6-Dihydrothymine + H2O <=> (R)-3-Ureidoisobutyrate (R03055, EC 3.5.2.2). Catalysed by dihydropyrimidinase: SLA_6221.
(6) (R)-3-Ureidoisobutyrate <=> (R)-3-Amino-2-methylpropanoate. (R)-3-Ureidoisobutyrate + H2O <=> (R)-3-Amino-2-methylpropanoate + CO2 + Ammonia (R04666, EC 3.5.1.6). Catalysed by beta-ureidopropionase: SLA_6219; beta-ureidopropionase / N-carbamoyl-L-amino-acid hydrolase: SLA_2800.

Reaction sequence 66 (genes listed for only part of it):
(1) L-Tyrosine <=> 3-(4-Hydroxyphenyl)pyruvate. L-Tyrosine + 2-Oxoglutarate <=> 3-(4-Hydroxyphenyl)pyruvate + L-Glutamate (R00734, EC 2.6.1.1, 2.6.1.9). Catalysed by aspartate aminotransferase: SLA_3039, SLA_4511; histidinol-phosphate aminotransferase: SLA_1410, SLA_1640, SLA_3740, SLA_3877, SLA_6905.
(2) 3-(4-Hydroxyphenyl)pyruvate <=> Homogentisate. 3-(4-Hydroxyphenyl)pyruvate + Oxygen <=> Homogentisate + CO2 (R02521, EC 1.13.11.27). Catalysed by 4-hydroxyphenylpyruvate dioxygenase: SLA_2658.
(3) Homogentisate <=> 4-Maleylacetoacetate. Homogentisate + Oxygen <=> 4-Maleylacetoacetate (R02519, EC 1.13.11.5). Catalysed by homogentisate 1,2-dioxygenase: SLA_1258.
(4) 4-Maleylacetoacetate <=> 4-Fumarylacetoacetate. Reaction R03181. No gene is listed for this step.
(5) 4-Fumarylacetoacetate <=> Acetoacetate + Fumarate. Acetoacetate + Fumarate <=> 4-Fumarylacetoacetate + H2O (R01364, EC 3.7.1.2). Catalysed by fumarylacetoacetase: SLA_4398.

Reaction sequence 67 (genes listed for only part of it):
(1) L-Valine <=> 3-Methyl-2-oxobutanoic acid. Reaction R01214 (SLA_1045, SLA_5418), as in step 5 of reaction sequence 4.
(2) 3-Methyl-2-oxobutanoic acid <=> 2-Dehydropantoate. 5,10-Methylenetetrahydrofolate + 3-Methyl-2-oxobutanoic acid + H2O <=> Tetrahydrofolate + 2-Dehydropantoate (R01226, EC 2.1.2.11). Catalysed by 3-methyl-2-oxobutanoate hydroxymethyltransferase: SLA_1840.
(3) 2-Dehydropantoate <=> (R)-Pantoate. Reaction R02472. No gene is listed for this step.
(4) New starting compound: L-Aspartate <=> beta-Alanine. L-Aspartate <=> beta-Alanine + CO2 (R00489, EC 4.1.1.11, 4.1.1.15). Catalysed by aspartate 1-decarboxylase: SLA_5771; glutamate decarboxylase: SLA_3339.
(5) (R)-Pantoate + beta-Alanine <=> Pantothenate. ATP + (R)-Pantoate + beta-Alanine <=> AMP + Diphosphate + Pantothenate (R02473, EC 6.3.2.1). Catalysed by pantoate--beta-alanine ligase: SLA_3300.

Reaction sequence 68 (genes listed for only part of it):
(1) D-Glucose 1-phosphate <=> ADP-glucose. Reaction R00948. No gene is listed for this step.
(2) ADP-glucose <=> Amylose. Reaction R02421. No gene is listed for this step.
(3) Amylose <=> Starch (R02110, EC 2.4.1.18). Catalysed by 1,4-alpha-glucan branching enzyme: SLA_5331.
(4) Starch <=> Maltodextrin. Starch + n H2O <=> (n+1) Maltodextrin (R11261, EC 3.2.1.68). Catalysed by isoamylase: SLA_5985.
(5) Maltodextrin <=> 1-alpha-D-[(1->4)-alpha-D-Glucosyl](n-1)-alpha-D-glucopyranoside (R01824, EC 5.4.99.15). Catalysed by (1->4)-alpha-D-glucan 1-alpha-D-glucosylmutase: SLA_5984.
(6) 1-alpha-D-[(1->4)-alpha-D-Glucosyl](n-1)-alpha-D-glucopyranoside <=> alpha,alpha-Trehalose. 1-alpha-D-[(1->4)-alpha-D-Glucosyl](n-1)-alpha-D-glucopyranoside + H2O <=> alpha,alpha-Trehalose + Maltodextrin (R11256, EC 3.2.1.141). Catalysed by maltooligosyltrehalose trehalohydrolase: SLA_5978.

Reaction sequence 69 (genes listed for only part of it):
(1) Acetyl-CoA <=> Malonyl-CoA. ATP + Acetyl-CoA + HCO3- <=> ADP + Orthophosphate + Malonyl-CoA (R00742, EC 6.4.1.2). Catalysed by acetyl-CoA/propionyl-CoA/long-chain acyl-CoA carboxylase, biotin carboxylase, biotin carboxyl carrier protein: SLA_4782.
(2) Malonyl-CoA <=> Malonyl-[acyl-carrier protein]. Malonyl-CoA + Acyl-carrier protein <=> CoA + Malonyl-[acyl-carrier protein] (R01626, EC 2.3.1.39). Catalysed by [acyl-carrier-protein] S-malonyltransferase: SLA_2020, SLA_3083.
(3) From the substrate of step 1: Acetyl-CoA <=> Acetyl-[acyl-carrier protein]. Reaction R01624. No gene is listed for this step.
(4) Acetyl-[acyl-carrier protein] + Malonyl-[acyl-carrier protein] <=> Acetoacetyl-[acp]. Acetyl-[acyl-carrier protein] + Malonyl-[acyl-carrier protein] <=> Acetoacetyl-[acp] + CO2 + Acyl-carrier protein (R04355, EC 2.3.1.179). Catalysed by 3-oxoacyl-[acyl-carrier-protein] synthase II: SLA_2023, SLA_5769, SLA_5778, SLA_7253.
- Alternative to steps 3-4: Acetyl-CoA + Malonyl-[acyl-carrier protein] <=> Acetoacetyl-[acp]. Acetyl-CoA + Malonyl-[acyl-carrier protein] <=> Acetoacetyl-[acp] + CoA + CO2 (R10707, EC 2.3.1.180). Catalysed by 3-oxoacyl-[acyl-carrier-protein] synthase III: SLA_2021, SLA_3089, SLA_3098, SLA_6324.

Reaction sequence 70 (genes listed for only part of it):
(1) D-Gluconic acid <=> 2-Dehydro-3-deoxy-D-gluconate. Reaction R01538. No gene is listed for this step.
(2) 2-Dehydro-3-deoxy-D-gluconate <=> 2-Dehydro-3-deoxy-6-phospho-D-gluconate. ATP + 2-Dehydro-3-deoxy-D-gluconate <=> ADP + 2-Dehydro-3-deoxy-6-phospho-D-gluconate (R01541, EC 2.7.1.45). Catalysed by 2-dehydro-3-deoxygluconokinase: SLA_4854.
(3) 2-Dehydro-3-deoxy-6-phospho-D-gluconate <=> D-Glyceraldehyde 3-phosphate + Pyruvate (R05605, EC 4.1.2.14). Catalysed by 2-dehydro-3-deoxyphosphogluconate aldolase / (4S)-4-hydroxy-2-oxoglutarate aldolase: SLA_1898.
(4) D-Glyceraldehyde 3-phosphate <=> 3-Phospho-D-glyceroyl phosphate. Reaction R01061 (SLA_1468, SLA_6089), as in step 6 of reaction sequence 6.
(5) 3-Phospho-D-glyceroyl phosphate <=> 3-Phospho-D-glycerate. Reaction R01512 (SLA_1467), as in step 7 of reaction sequence 6.

Reaction sequence 71 (genes listed for only part of it):
(1) GTP <=> (8S)-3',8-Cyclo-7,8-dihydroguanosine 5'-triphosphate. GTP + S-Adenosyl-L-methionine + Reduced acceptor <=> (8S)-3',8-Cyclo-7,8-dihydroguanosine 5'-triphosphate + 5'-Deoxyadenosine + L-Methionine + Acceptor (R09394, EC 4.1.99.22). Catalysed by GTP 3',8-cyclase: SLA_1373.
(2) (8S)-3',8-Cyclo-7,8-dihydroguanosine 5'-triphosphate <=> Precursor Z. (8S)-3',8-Cyclo-7,8-dihydroguanosine 5'-triphosphate + H2O <=> Precursor Z + Diphosphate (R11372, EC 4.6.1.17). Catalysed by cyclic pyranopterin monophosphate synthase: SLA_2977.
(3) Precursor Z <=> Molybdopterin. Precursor Z + 2 Thiocarboxy-[sulfur-carrier protein] <=> Molybdopterin + 2 Sulfur-carrier protein (R09395, EC 2.8.1.12). Catalysed by molybdopterin synthase catalytic subunit: SLA_5037.
(4) Molybdopterin <=> Adenylated molybdopterin. Reaction R09726. No gene is listed for this step.
(5) Adenylated molybdopterin <=> Molybdoenzyme molybdenum cofactor. Adenylated molybdopterin + Molybdate <=> Molybdoenzyme molybdenum cofactor + AMP + H2O (R09735, EC 2.10.1.1). Catalysed by molybdopterin molybdotransferase: SLA_2978, SLA_3625.

Reaction sequence 72 (genes listed for only part of it):
(1) AMP <=> IMP. Reaction R00181. No gene is listed for this step.
(2) IMP <=> Inosine. IMP + H2O <=> Inosine + Orthophosphate (R01126, EC 3.1.3.5). Catalysed by 5'-nucleotidase: SLA_4004; 5'-nucleotidase: SLA_2577.
(3) From the substrate of step 1: AMP <=> Adenosine. AMP + H2O <=> Adenosine + Orthophosphate (R00183, EC 3.1.3.5). Catalysed by 5'-nucleotidase: SLA_4004; 5'-nucleotidase: SLA_2577.
(4) Adenosine <=> Inosine. Adenosine + H2O <=> Inosine + Ammonia (R01560, EC 3.5.4.4). Catalysed by adenosine deaminase: SLA_4510, SLA_4759, SLA_6137, SLA_6280; purine-nucleoside/S-methyl-5'-thioadenosine phosphorylase / adenosine deaminase: SLA_1671.
(5) Inosine <=> Hypoxanthine. Inosine + Orthophosphate <=> Hypoxanthine + alpha-D-Ribose 1-phosphate (R01863, EC 2.4.2.1). Catalysed by purine-nucleoside phosphorylase: SLA_4776; purine-nucleoside/S-methyl-5'-thioadenosine phosphorylase / adenosine deaminase: SLA_1671.
(6) Hypoxanthine <=> Xanthine. Reaction R01768 or R01769. No gene is listed for this step.
(7) Xanthine <=> Urate. Reaction R02103 or R02107. No gene is listed for this step.

Reaction sequence 73 (genes listed for only part of it):
(1) L-Glutamate + L-Cysteine <=> gamma-L-Glutamyl-L-cysteine. ATP + L-Glutamate + L-Cysteine <=> ADP + Orthophosphate + gamma-L-Glutamyl-L-cysteine (R00894, EC 6.3.2.2). Catalysed by glutamate---cysteine ligase: SLA_6652.
(2) New starting compound: L-Histidine <=> Hercynine. L-Histidine + 3 S-Adenosyl-L-methionine + H+ <=> Hercynine + 3 S-Adenosyl-L-homocysteine (R01169, EC 2.1.1.44). Catalysed by L-histidine Nalpha-methyltransferase: SLA_6648.
(3) gamma-L-Glutamyl-L-cysteine + Hercynine <=> gamma-L-Glutamyl-S-(hercyn-2-yl)-L-cysteine S-oxide. Hercynine + gamma-L-Glutamyl-L-cysteine + Oxygen <=> gamma-L-Glutamyl-S-(hercyn-2-yl)-L-cysteine S-oxide + H2O (R11013, EC 1.14.99.50). Catalysed by gamma-glutamyl hercynylcysteine S-oxide synthase: SLA_6650.
(4) gamma-L-Glutamyl-S-(hercyn-2-yl)-L-cysteine S-oxide <=> S-(Hercyn-2-yl)-L-cysteine S-oxide. gamma-L-Glutamyl-S-(hercyn-2-yl)-L-cysteine S-oxide + H2O <=> S-(Hercyn-2-yl)-L-cysteine S-oxide + L-Glutamate (R11021, EC 3.5.1.118). Catalysed by gamma-glutamyl hercynylcysteine S-oxide hydrolase: SLA_6649.
(5) S-(Hercyn-2-yl)-L-cysteine S-oxide <=> Ergothioneine. Reaction R11023. No gene is listed for this step.

Reaction sequence 74:
(1) Chorismate <=> Prephenate (R01715, EC 5.4.99.5). Catalysed by chorismate mutase: SLA_1545; chorismate mutase: SLA_4649.
(2) Prephenate <=> Phenylpyruvate. Prephenate <=> Phenylpyruvate + H2O + CO2 (R01373, EC 4.2.1.51). Catalysed by prephenate dehydratase: SLA_3761.
(3) Phenylpyruvate <=> L-Phenylalanine. L-Phenylalanine + 2-Oxoglutarate <=> Phenylpyruvate + L-Glutamate (R00694, EC 2.6.1.1, 2.6.1.9). Catalysed by aspartate aminotransferase: SLA_3039, SLA_4511; histidinol-phosphate aminotransferase: SLA_1410, SLA_1640, SLA_3740, SLA_3877, SLA_6905.

Reaction sequence 75 (genes listed for only part of it):
(1) L-2-Aminoadipate <=> LysW-gamma-L-alpha-aminoadipate. L-2-Aminoadipate + alpha-Aminoadipate carrier protein LysW + ATP <=> LysW-gamma-L-alpha-aminoadipate + ADP + Orthophosphate (R09775, EC 6.3.2.43). Catalysed by [lysine-biosynthesis-protein LysW]---L-2-aminoadipate ligase: SLA_3045.
(2) LysW-gamma-L-alpha-aminoadipate <=> LysW-gamma-L-alpha-aminoadipyl 6-phosphate. LysW-gamma-L-alpha-aminoadipate + ATP <=> LysW-gamma-L-alpha-aminoadipyl 6-phosphate + ADP (R09776, EC 2.7.2.17). Catalysed by [amino group carrier protein]-L-2-aminoadipate/L-glutamate 6-kinase: SLA_3043.
(3) LysW-gamma-L-alpha-aminoadipyl 6-phosphate <=> LysW-gamma-L-alpha-aminoadipate 6-semialdehyde. LysW-gamma-L-alpha-aminoadipyl 6-phosphate + NADPH + H+ <=> LysW-gamma-L-alpha-aminoadipate 6-semialdehyde + NADP+ + Orthophosphate (R09777, EC 1.2.1.103). Catalysed by [amino group carrier protein]-6-phospho-L-2-aminoadipate/5-phospho-L-glutamate reductase: SLA_3044.
(4) LysW-gamma-L-alpha-aminoadipate 6-semialdehyde <=> LysW-gamma-L-lysine. Reaction R09778. No gene is listed for this step.
(5) LysW-gamma-L-lysine <=> L-Lysine. Reaction R09779. No gene is listed for this step.

Reaction sequence 76 (genes listed for only part of it):
(1) Tetrahydrofolate <=> 5,10-Methylenetetrahydrofolate. 5,10-Methylenetetrahydrofolate + Glycine + H2O <=> Tetrahydrofolate + L-Serine (R00945, EC 2.1.2.1). Catalysed by glycine hydroxymethyltransferase: SLA_4697, SLA_5205, SLA_5359.
(2) 5,10-Methylenetetrahydrofolate <=> 5,10-Methenyltetrahydrofolate. 5,10-Methylenetetrahydrofolate + NADP+ <=> 5,10-Methenyltetrahydrofolate + NADPH (R01220, EC 1.5.1.5). Catalysed by methylenetetrahydrofolate dehydrogenase (NADP+) / methenyltetrahydrofolate cyclohydrolase: SLA_4683, SLA_7263.
(3) 5,10-Methenyltetrahydrofolate <=> 10-Formyltetrahydrofolate. 5,10-Methenyltetrahydrofolate + H2O <=> 10-Formyltetrahydrofolate + H+ (R01655, EC 3.5.4.9). Catalysed by methylenetetrahydrofolate dehydrogenase (NADP+) / methenyltetrahydrofolate cyclohydrolase: SLA_4683, SLA_7263.
(4) 10-Formyltetrahydrofolate <=> Tetrahydrofolate. Reaction R00943. No gene is listed for this step.

Reaction sequence 77 (genes listed for only part of it):
(1) L-Histidine <=> Urocanate. L-Histidine <=> Urocanate + Ammonia (R01168, EC 4.3.1.3). Catalysed by histidine ammonia-lyase: SLA_4799.
(2) Urocanate <=> 4-Imidazolone-5-propanoate. 4-Imidazolone-5-propanoate <=> Urocanate + H2O (R02914, EC 4.2.1.49). Catalysed by urocanate hydratase: SLA_2801.
(3) 4-Imidazolone-5-propanoate <=> N-Formimino-L-glutamate. 4-Imidazolone-5-propanoate + H2O <=> N-Formimino-L-glutamate (R02288, EC 3.5.2.7). Catalysed by imidazolonepropionase: SLA_2798.
(4) N-Formimino-L-glutamate <=> N-Formyl-L-glutamate. Reaction R02286. No gene is listed for this step.
(5) N-Formyl-L-glutamate <=> L-Glutamate. Reaction R00525. No gene is listed for this step.

Name of this pathway: Metabolic pathways - Streptomyces laurentii
KEGG pathway slau01100
